CMP phosphorylation in an organism or community that the file does not name
Subsystem of GCA_025148125.1 (dienerlab/2026_strain_course), a genome-scale metabolic model of an organism or community that the file does not name. It holds 15 reactions and 3 genes.

reaction | equation | compartment | EC | gene rule | PMID
ATP:2'-deoxy-5-hydroxymethylcytidine-5'-diphosphate phosphotransferase | ATP + 2'-Deoxy-5-hydroxymethylcytidine-5'-diphosphate <=> ADP + 2'-Deoxy-5-hydroxymethylcytidine-5'-triphosphate | cytosol | 2.7.4.6 | CP102267_1_2933 | -
ATP:UDP phosphotransferase | ATP + UDP <=> ADP + UTP | cytosol | 2.7.4.6 | CP102267_1_2933 | -
ATP:UMP phosphotransferase | H+ + ATP + UMP <=> ADP + UDP | cytosol | 2.7.4.22, 2.7.4.14 | CP102267_1_1186 or CP102267_1_1578 | -
ATP:GDP phosphotransferase | ATP + GDP <=> ADP + GTP | cytosol | 2.7.4.6 | CP102267_1_2933 | -
ATP:nucleoside-diphosphate phosphotransferase | ATP + NDP <=> ADP + NTP | cytosol | 2.7.4.6 | CP102267_1_2933 | -
ATP:CMP phosphotransferase | H+ + ATP + CMP => ADP + CDP | cytosol | 2.7.4.22, 2.7.4.14 | CP102267_1_1186 or CP102267_1_1578 | -
ATP:CDP phosphotransferase | ATP + CDP <=> ADP + CTP | cytosol | 2.7.4.6 | CP102267_1_2933 | -
ATP:IDP phosphotransferase | ATP + IDP <=> ADP + ITP | cytosol | 2.7.4.6 | CP102267_1_2933 | -
ATP:dADP phosphotransferase | ATP + dADP <=> ADP + dATP | cytosol | 2.7.4.6 | CP102267_1_2933 | -
ATP:dCMP phosphotransferase | H+ + ATP + dCMP <=> ADP + dCDP | cytosol | 2.7.4.22, 2.7.4.14 | CP102267_1_1186 or CP102267_1_1578 | -
ATP:dCDP phosphotransferase | ATP + dCDP <=> ADP + dCTP | cytosol | 2.7.4.6 | CP102267_1_2933 | -
ATP:dGDP phosphotransferase | ATP + dGDP <=> ADP + dGTP | cytosol | 2.7.4.6 | CP102267_1_2933 | -
ATP:dTDP phosphotransferase | ATP + dTDP <=> ADP + TTP | cytosol | 2.7.4.6 | CP102267_1_2933 | -
ATP:dUDP phosphotransferase | ATP + dUDP <=> ADP + dUTP | cytosol | 2.7.4.6 | CP102267_1_2933 | -
ATP:dIDP phosphotransferase | ATP + dIDP <=> ADP + dITP | cytosol | 2.7.4.6 | CP102267_1_2933 | -

Genes: CP102267_1_2933, CP102267_1_1186, CP102267_1_1578